# Cardiolipin Biosynthesis CL(19:0/16:0/19:0/16:0) (SMP0669564)

Organism: Escherichia coli (strain K12 / MC4100 / BW2952)
Category: Metabolite Pathway / Metabolic
Propagated by homology from SMP0631060

## Description
Phospholipids are membrane components in E. coli. The major phospholipids of E. coli are phosphatidylethanolamine, phosphatidylglycerol, and cardiolipin. All phospholipids contain sn-glycerol-3-phosphate esterified with fatty acids at the sn-1 and sn-2 positions. The reaction starts from a glycerone phosphate (dihydroxyacetone phosphate) produced in glycolysis. The glycerone phosphate is transformed into an sn-glycerol 3-phosphate (glycerol 3 phosphate) by NADPH-driven glycerol-3-phosphate dehydrogenase. sn-Glycerol 3-phosphate is transformed to a 1-acyl-sn-glycerol 3-phosphate (lysophosphatidic acid). This can be achieved by an sn-glycerol-3-phosphate acyltransferase that interacts either with a long-chain acyl-CoA or with an acyl-[acp]. The 1-acyl-sn-glycerol 3-phosphate is transformed into a 1,2-diacyl-sn-glycerol 3-phosphate (phosphatidic acid) through a 1-acylglycerol-3-phosphate O-acyltransferase. This compound is then converted into a CPD-diacylglycerol through a CTP phosphatidate cytididyltransferase. CPD-diacylglycerol can be transformed either into an L-1-phosphatidylserine or an L-1-phosphatidylglycerol-phosphate through a phosphatidylserine synthase or a phosphatidylglycerophosphate synthase, respectively. The L-1-phosphatidylserine transforms into L-1-phosphatidylethanolamine through a phosphatidylserine decarboxylase. On the other hand, L-1-phosphatidylglycerol-phosphate gets transformed into an L-1-phosphatidyl-glycerol through a phosphatidylglycerophosphatase. These 2 products combine to produce a cardiolipin and an ethanolamine. The L-1 phosphatidyl-glycerol can also interact with cardiolipin synthase resulting in a glycerol and a cardiolipin.